Nitrogen metabolism in Saccharomyces cerevisiae S288C
Subsystem of The Consensus Genome-Scale Metabolic Model of Yeast (hongzhonglu/digital_cell_course), a genome-scale metabolic model of Saccharomyces cerevisiae S288C. It holds 7 reactions and 3 genes.

1. bicarbonate formation (r_1664)
   CO2 + H2O <-> bicarbonate + H+  (mitochondrion)
   KEGG R00132; MetaNetX MNXR100482

2. bicarbonate formation (r_1665)
   CO2 + H2O <-> bicarbonate + H+  (nucleus)
   KEGG R00132; MetaNetX MNXR100482

3. bicarbonate formation (r_1667)
   CO2 + H2O <-> bicarbonate + H+  (cytoplasm)
   Genes: NCE103 [YNL036W]
   KEGG R00132; MetaNetX MNXR100482

4. bicarbonate formation (r_1668)
   CO2 + H2O <-> bicarbonate + H+  (extracellular)
   KEGG R00132; MetaNetX MNXR100482

5. nitric oxide, NADH2:oxygen oxidoreductase (r_4254), EC 1.14.12.17
   NADH + 2 oxygen + 2 nitric oxide -> H+ + NAD + 2 nitrate  (cytoplasm)
   Genes: YHB1 [YGR234W]
   KEGG R05724; MetaNetX MNXR101996
   Note: added after new annotation (PR #142) | MetaNetX ID curated (PR #220) | KEGG ID curated (PR #220)

6. nitric oxide, NADPH2:oxygen oxidoreductase (r_4255), EC 1.14.12.17
   NADPH + 2 oxygen + 2 nitric oxide -> H+ + NADP(+) + 2 nitrate  (cytoplasm)
   Genes: YHB1 [YGR234W]
   KEGG R05725; MetaNetX MNXR101997
   Note: added after new annotation (PR #142)

7. ethylnitronate:oxygen 2-oxidoreductase (nitrite-forming) (r_4273), EC 1.13.12.16
   FMNH2 + oxygen + Ethylnitronate <-> acetaldehyde + FMN + 2 H+ + H2O + Nitrite  (cytoplasm)
   Genes: YJR149W
   KEGG R00025; MetaNetX MNXR106342
   Note: added after new annotation (PR #142)

Genes: NCE103, YHB1, YJR149W